One subsystem of FNEF8-bin_6_1 (celawson87/reverseEcology), a genome-scale metabolic model of an organism or community that the file does not name: 11 reactions and 11 genes.
The model file names no subsystems; reactions are grouped by the subsystem or pathway that their identifiers have in BiGG, VMH, KEGG or MetaCyc, so a group may be only a fragment of its pathway.

- CoA + apo-ACP <=> Adenosine 3-5-bisphosphate + H+ + ACP in the cytosol. CoA:apo-[acyl-carrier-protein] pantetheinephosphotransferase (EC 2.7.8.-, 2.7.8.7), encoded by FNEF8-bin_6_._genome_._CDS_._3888.
- ATP + PAN <=> ADP + H+ + 4-phosphopantothenate in the cytosol. ATP:pantothenate 4'-phosphotransferase (EC 2.7.1.33), encoded by FNEF8-bin_6_._genome_._CDS_._2930.
- CTP + L-Cysteine + 4-phosphopantothenate => PPi + CMP + 2 H+ + (R)-4'-Phosphopantothenoyl-L-cysteine in the cytosol. 4 Phosphopantothenate L cysteine ligase (EC 6.3.2.5), encoded by FNEF8-bin_6_._genome_._CDS_._3331.
- H+ + (R)-4'-Phosphopantothenoyl-L-cysteine => CO2 + Phosphopantetheine in the cytosol. N-[(R)-4'-Phosphopantothenoyl]-L-cysteine carboxy-lyase (EC 4.1.1.36), encoded by FNEF8-bin_6_._genome_._CDS_._3331 and FNEF8-bin_6_._genome_._CDS_._3331.
- ATP + Phosphopantetheine <=> PPi + Dephospho-CoA in the cytosol. ATP:pantetheine-4'-phosphate adenylyltransferase (EC 2.7.7.3), encoded by FNEF8-bin_6_._genome_._CDS_._2868 or FNEF8-bin_6_._genome_._CDS_._3411.
- ATP + Dephospho-CoA => ADP + CoA + H+ in the cytosol. ATP:dephospho-CoA 3'-phosphotransferase (EC 2.7.1.24), encoded by FNEF8-bin_6_._genome_._CDS_._174.
- ATP + L-Cysteine + 4-phosphopantothenate => PPi + AMP + 2 H+ + (R)-4'-Phosphopantothenoyl-L-cysteine in the cytosol. 4 Phosphopantothenate L cysteine ligase (EC 6.3.2.5, 6.3.2.51), encoded by FNEF8-bin_6_._genome_._CDS_._3331.
- NADP + Pantoate <=> NADPH + H+ + 2-Dehydropantoate in the cytosol. Pantoate NADP 2 oxidoreductase (EC 1.1.1.169), encoded by FNEF8-bin_6_._genome_._CDS_._4376 or FNEF8-bin_6_._genome_._CDS_._2580 or FNEF8-bin_6_._genome_._CDS_._2580.
- H2O + 3-Methyl-2-oxobutanoate + 5-10-Methylenetetrahydrofolate <=> Tetrahydrofolate + 2-Dehydropantoate in the cytosol. 5 10 Methylenetetrahydrofolate 3 methyl 2 oxobutanoate hydroxymethyltransferase (EC 2.1.2.11), encoded by FNEF8-bin_6_._genome_._CDS_._3354 or FNEF8-bin_6_._genome_._CDS_._2819.
- NADPH + H+ + ALCTT <=> NADP + 2,3-Dihydroxy-isovalerate in the cytosol. 2,3-Dihydroxy-3-methylbutanoate:NADP+ oxidoreductase (isomerizing) (EC 1.1.1.86), encoded by FNEF8-bin_6_._genome_._CDS_._4376 or FNEF8-bin_6_._genome_._CDS_._4376.
- 2,3-Dihydroxy-isovalerate => H2O + 3-Methyl-2-oxobutanoate in the cytosol. 2,3-Dihydroxy-3-methylbutanoate hydro-lyase (EC 4.2.1.9), encoded by FNEF8-bin_6_._genome_._CDS_._4039.

Genes: FNEF8-bin_6_._genome_._CDS_._3331, FNEF8-bin_6_._genome_._CDS_._4039, FNEF8-bin_6_._genome_._CDS_._174, FNEF8-bin_6_._genome_._CDS_._2868, FNEF8-bin_6_._genome_._CDS_._3411, FNEF8-bin_6_._genome_._CDS_._3888, FNEF8-bin_6_._genome_._CDS_._2930, FNEF8-bin_6_._genome_._CDS_._4376, FNEF8-bin_6_._genome_._CDS_._2580, FNEF8-bin_6_._genome_._CDS_._3354, FNEF8-bin_6_._genome_._CDS_._2819

Subsystem: Pantothenate and CoA biosynthesis